CoA synthesis in Mycobacterium abscessus 4S 0116 R
Subsystem of AGORA2 Mycobacterium abscessus 4S 0116 R, a genome-scale metabolic model of Mycobacterium abscessus 4S 0116 R, version 2.01. It holds 11 reactions and 10 genes.
Reactions are grouped by the subsystem they have in other AGORA2 strains.

reaction | equation | compartment | EC | gene rule | PMID
acyl-carrier protein synthase | apoprotein + CoA -> acyl carrier protein + H+ + adenosine 3,5-bismonophosphate(4-) | cytoplasm | 2.7.8.7 | HJ96_RS15290 | -
3-methyl-2-oxobutanoate hydroxymethyltransferase | 3-methyl-2-oxobutanoate + H2O + 5,10-Methylenetetrahydrofolate -> 2-Dehydropantoate + 5,6,7,8-Tetrahydrofolate | cytoplasm | 2.1.2.11 | 1001725.3.1880.peg | -
2-dehydropantoate 2-reductase | 2-Dehydropantoate + H+ + NADPH -> NADP+ + (R)-Pantoate | cytoplasm | 1.1.1.169 | 1001725.3.2612.peg | -
pantothenate synthase | beta-alanine + ATP + (R)-Pantoate -> AMP + H+ + (R)-Pantothenate + Diphosphate | cytoplasm | 6.3.2.1 | 1001725.3.647.peg | -
Pantothenate Kinase | ATP + (R)-Pantothenate -> D-4-Phosphopantothenate + ADP + H+ | cytoplasm | 2.7.1.33 | 1001725.3.1303_7.peg or 1001725.3.649_9.peg | -
Phosphopantothenate-Cysteine Ligase | D-4-Phosphopantothenate + ATP + L-cysteine -> N-((R)-4-Phosphopantothenoyl)-L-cysteine + AMP + H+ + Diphosphate | cytoplasm | 6.3.2.-, 6.3.2.5 | HJ96_RS10745 | -
Phosphopantothenoylcysteine Decarboxylase | N-((R)-4-Phosphopantothenoyl)-L-cysteine + H+ -> CO2 + Pantetheine 4-phosphate | cytoplasm | 4.1.1.36 | 1001725.3.2525.peg | -
Phosphopantetheine Adenylyltransferase (Ec 2.7.7.3) | ATP + H+ + Pantetheine 4-phosphate -> Dephospho-CoA + Diphosphate | cytoplasm | - | 1001725.3.2977_15.peg | -
Dephospho Coenzyme A Kinase | ATP + Dephospho-CoA -> ADP + CoA + H+ | cytoplasm | 2.7.1.24 | 1001725.3.236_12.peg | -
ATP:Pantothenate 4-Phosphotransferase | ATP + pantetheine <-> ADP + H+ + Pantetheine 4-phosphate | cytoplasm | 2.7.1.33 | 1001725.3.1303_7.peg or 1001725.3.649_9.peg | -
(R)-4-Phosphopantothenate:L-Cysteine Ligase Ec:6.3.2.5 | D-4-Phosphopantothenate + CTP + L-cysteine -> N-((R)-4-Phosphopantothenoyl)-L-cysteine + CMP + H+ + Diphosphate | cytoplasm | 6.3.2.5 | 1001725.3.2525.peg | -

Genes: HJ96_RS15290, 1001725.3.236_12.peg, 1001725.3.2612.peg, 1001725.3.1880.peg, 1001725.3.647.peg, 1001725.3.1303_7.peg, 1001725.3.649_9.peg, 1001725.3.2525.peg, HJ96_RS10745, 1001725.3.2977_15.peg